Citrate cycle (TCA cycle) - Plantactinospora sp. KBS50
KEGG pathway plk00020
Organism: Plantactinospora sp. KBS50 (Prokaryotes > Bacteria > Actinomycetota > Plantactinospora)
Projected from a reference pathway through KEGG orthologs, so not all of it need apply to this organism.
Class: Metabolism > Carbohydrate metabolism

[Citrate cycle (TCA cycle, Krebs cycle) (module M00009, complete in this genome)]
1) Acetyl-CoA + Oxaloacetate <=> Citrate. Citrate + CoA <=> Acetyl-CoA + H2O + Oxaloacetate (R00351, EC 2.3.3.1). Catalysed by citrate synthase: CIK06_02750, CIK06_06770, CIK06_06775, CIK06_13645.
2) Citrate <=> Isocitrate. Citrate <=> cis-Aconitate + H2O (R01325, EC 4.2.1.3). Catalysed by aconitate hydratase A / 2-methylisocitrate dehydratase: acnA (CIK06_19530). Then: Isocitrate <=> cis-Aconitate + H2O (R01900, EC 4.2.1.3). Catalysed by aconitate hydratase A / 2-methylisocitrate dehydratase: acnA. Alternatively: Citrate <=> Isocitrate (R01324, EC 4.2.1.3). Catalysed by aconitate hydratase A / 2-methylisocitrate dehydratase: acnA.
3) Isocitrate => 2-Oxoglutarate. Isocitrate + NADP+ <=> Oxalosuccinate + NADPH + H+ (R01899, EC 1.1.1.42). Catalysed by isocitrate dehydrogenase: CIK06_04780. Then: Oxalosuccinate <=> 2-Oxoglutarate + CO2 (R00268, EC 1.1.1.42). Catalysed by isocitrate dehydrogenase: CIK06_04780. Alternatively: Isocitrate + NADP+ <=> 2-Oxoglutarate + CO2 + NADPH + H+ (R00267, EC 1.1.1.42). Catalysed by isocitrate dehydrogenase: CIK06_04780.
4) 2-Oxoglutarate + Enzyme N6-(lipoyl)lysine => [Dihydrolipoyllysine-residue succinyltransferase] S-succinyldihydrolipoyllysine. 2-Oxoglutarate + Thiamin diphosphate <=> 3-Carboxy-1-hydroxypropyl-ThPP + CO2 (R00621, EC 1.2.4.2). Catalysed by multifunctional 2-oxoglutarate metabolism enzyme: CIK06_23960. Then: 3-Carboxy-1-hydroxypropyl-ThPP + Enzyme N6-(lipoyl)lysine <=> [Dihydrolipoyllysine-residue succinyltransferase] S-succinyldihydrolipoyllysine + Thiamin diphosphate (R03316, EC 1.2.4.2). Catalysed by multifunctional 2-oxoglutarate metabolism enzyme: CIK06_23960. Alternatively: 2-Oxoglutarate + Enzyme N6-(lipoyl)lysine <=> [Dihydrolipoyllysine-residue succinyltransferase] S-succinyldihydrolipoyllysine + CO2 (R01700, EC 1.2.4.2). Catalysed by multifunctional 2-oxoglutarate metabolism enzyme: CIK06_23960.
5) [Dihydrolipoyllysine-residue succinyltransferase] S-succinyldihydrolipoyllysine <=> Succinyl-CoA + Enzyme N6-(dihydrolipoyl)lysine. Succinyl-CoA + Enzyme N6-(dihydrolipoyl)lysine <=> CoA + [Dihydrolipoyllysine-residue succinyltransferase] S-succinyldihydrolipoyllysine (R02570, EC 2.3.1.61). Catalysed by multifunctional 2-oxoglutarate metabolism enzyme: CIK06_23960.
6) Enzyme N6-(dihydrolipoyl)lysine <=> Enzyme N6-(lipoyl)lysine. Reaction R07618. No gene is listed for this step.
Alternative to steps 4-5: 2-Oxoglutarate <=> Succinyl-CoA. 2 Reduced ferredoxin + Succinyl-CoA + CO2 + 2 H+ <=> 2 Oxidized ferredoxin + 2-Oxoglutarate + CoA (R01197, EC 1.2.7.11, 1.2.7.3). Catalysed by 2-oxoglutarate/2-oxoacid ferredoxin oxidoreductase subunit alpha: CIK06_02895; 2-oxoglutarate/2-oxoacid ferredoxin oxidoreductase subunit beta: CIK06_02890.
7) Succinyl-CoA <=> Succinate. ATP + Succinate + CoA <=> ADP + Orthophosphate + Succinyl-CoA (R00405, EC 6.2.1.5). Catalysed by succinyl-CoA synthetase alpha subunit: CIK06_04705; succinyl-CoA synthetase beta subunit: CIK06_04700.
8) Succinate <=> Fumarate. Quinone + Succinate <=> Hydroquinone + Fumarate (R02164, EC 1.3.5.1). Catalysed by succinate dehydrogenase flavoprotein subunit: sdhA (CIK06_10440), CIK06_24595; succinate dehydrogenase iron-sulfur subunit: CIK06_10435; succinate dehydrogenase cytochrome b subunit: CIK06_10445.
9) Fumarate <=> (S)-Malate. (S)-Malate <=> Fumarate + H2O (R01082, EC 4.2.1.2). Catalysed by fumarate hydratase, class I: CIK06_26755; fumarate hydratase, class II: aspA (CIK06_26750).
10) (S)-Malate <=> Oxaloacetate. (S)-Malate + NAD+ <=> Oxaloacetate + NADH + H+ (R00342, EC 1.1.1.37). Catalysed by malate dehydrogenase: mdh (CIK06_04775).

[Further reactions]
Pyruvate <=> Acetyl-CoA. 2 Reduced ferredoxin + Acetyl-CoA + CO2 + 2 H+ <=> 2 Oxidized ferredoxin + Pyruvate + CoA (R01196, EC 1.2.7.11). Catalysed by 2-oxoglutarate/2-oxoacid ferredoxin oxidoreductase subunit alpha: CIK06_02895; 2-oxoglutarate/2-oxoacid ferredoxin oxidoreductase subunit beta: CIK06_02890.
Pyruvate + Thiamin diphosphate => 2-(alpha-Hydroxyethyl)thiamine diphosphate. Pyruvate + Thiamin diphosphate <=> 2-(alpha-Hydroxyethyl)thiamine diphosphate + CO2 (R00014, EC 1.2.4.1). Catalysed by pyruvate dehydrogenase E1 component: aceE (CIK06_21285).
2-(alpha-Hydroxyethyl)thiamine diphosphate + Enzyme N6-(lipoyl)lysine <=> [Dihydrolipoyllysine-residue acetyltransferase] S-acetyldihydrolipoyllysine + Thiamin diphosphate (R03270, EC 1.2.4.1). Catalysed by pyruvate dehydrogenase E1 component: aceE.
[Dihydrolipoyllysine-residue acetyltransferase] S-acetyldihydrolipoyllysine <=> Acetyl-CoA + Enzyme N6-(dihydrolipoyl)lysine. Acetyl-CoA + Enzyme N6-(dihydrolipoyl)lysine <=> CoA + [Dihydrolipoyllysine-residue acetyltransferase] S-acetyldihydrolipoyllysine (R02569, EC 2.3.1.12). Catalysed by pyruvate dehydrogenase E2 component (dihydrolipoyllysine-residue acetyltransferase): sucB (CIK06_20915).

[Modules complete in this genome]
Citrate cycle, first carbon oxidation, oxaloacetate => 2-oxoglutarate (M00010)
Citrate cycle, second carbon oxidation, 2-oxoglutarate => oxaloacetate (M00011)
Citrate cycle (TCA cycle, Krebs cycle) (M00009)
